Reactions with no subsystem in Acinetobacter baumannii NIPH 410
Subsystem of AGORA2 Acinetobacter baumannii NIPH 410, a genome-scale metabolic model of Acinetobacter baumannii NIPH 410, version 2.01. It holds 19 reactions and 6 genes.

1. ATP synthase (four protons for one ATP), periplasmatic (ATPS4pp)
   ADP [cytosol] + 4 H+ [periplasm] + phosphate [cytosol] → ATP [cytosol] + H2O [cytosol] + 3 H+ [cytosol]

2. cytochrome oxidase bd (ubiquinol-8: 2 protons), periplasmatic (CYTBDpp)
   2 H+ [cytosol] + 0.5 O2 [cytosol] + Ubiquinol-8 [cytosol] → H2O [cytosol] + 2 H+ [periplasm] + Ubiquinone-8 [cytosol]

3. FMNH2-dependent monooxygenase (FDMO), EC 1.14.14.5
   Reduced FMN + Isethionic acid + O2 → FMN + glycolaldehyde + H2O + H+ + Sulfite  (cytosol)
   Genes: F910_RS24015

4. FMNH2-dependent monooxygenase (methanesulfonate) (FDMO2), EC 1.14.14.34, 1.14.14.5, 1.14.14.
   Reduced FMN + methanesulfonate + O2 → formaldehyde + FMN + H2O + H+ + Sulfite  (cytosol)
   Genes: F910_RS24015

5. FMNH2-dependent monooxygenase (ethanesulfonate) (FDMO3)
   ethanesulfonate + Reduced FMN + O2 → Acetaldehyde + FMN + H2O + H+ + Sulfite  (cytosol)
   Genes: F910_RS24015

6. FMNH2-dependent monooxygenase (butanesulfonate) (FDMO4), EC 1.14.14.5
   butanesulfonate + Reduced FMN + O2 → Butanal + FMN + H2O + H+ + Sulfite  (cytosol)
   Genes: F910_RS24015

7. FMN-dependent monooxygenase (hexanesulfonate) (FDMO5)
   Reduced FMN + hexanesulfonate + O2 → FMN + H2O + H+ + hexanal + Sulfite  (cytosol)
   Genes: F910_RS24015

8. FMNH2-dependent monooxygenase (sulfoacetate) (FDMO6)
   Reduced FMN + O2 + sulfoacetate → FMN + glyoxylate + H2O + H+ + Sulfite  (cytosol)
   Genes: F910_RS24015

9. ferredoxin oxidoreductase (FRDOr), EC 1.18.1.2
   Reduced ferredoxin + NADP+ ⇌ Oxidized ferredoxin + H+ + NADPH  (cytosol)
   Genes: F910_RS20600 or F910_RS12295

10. hydrogenase (ubiquinone-8: 2 protons), periplasmatic (HYD1pp)
   Hydrogen [cytosol] + 2 H+ [cytosol] + Ubiquinone-8 [cytosol] → 2 H+ [periplasm] + Ubiquinol-8 [cytosol]

11. NADH dehydrogenase (ubiquinone-8 ) (NADH5), EC 1.6.5.3
   H+ + NADH + Ubiquinone-8 → NAD+ + Ubiquinol-8  (cytosol)
   Genes: F910_RS10610

12. NADH dehydrogenase (ubiquinone-8 & 3.5 protons), periplasmatic (NADH6pp)
   4.5 H+ [cytosol] + NADH [cytosol] + Ubiquinone-8 [cytosol] → 3.5 H+ [periplasm] + NAD+ [cytosol] + Ubiquinol-8 [cytosol]

13. NADH dehydrogenase (demethylmenaquinone-8 & 0 protons) (NADH9), EC 1.6.5.3
   2-Demethylmenaquinone 8 + H+ + NADH → 2-Demethylmenaquinol 8 + NAD+  (cytosol)
   Genes: F910_RS10610

14. nitrite Reductase (NADH) (NTRIR2x), EC 1.7.1.15
   5 H+ + 3 NADH + Nitrite → 2 H2O + 3 NAD+ + Ammonium  (cytosol)
   Genes: 1217634.3.1659_49.peg or 1217634.3.1660_49.peg

15. Nitrite reductase (NADP) (NTRIR2y), EC 1.7.1.4
   5 H+ + 3 NADPH + Nitrite → 2 H2O + 3 NADP+ + Ammonium  (cytosol)
   Genes: 1217634.3.1659_49.peg or 1217634.3.1660_49.peg

16. Cytochrome oxidase, proton pump (Menaquinol), periplasmatic (CYOmqpp)
   4 H+ [cytosol] + Menaquinol 8 [cytosol] + 0.5 O2 [cytosol] → H2O [cytosol] + 4 H+ [periplasm] + Menaquinone 8 [cytosol]

17. NADH dehydrogenase (menaquinone-8 & 0 protons) (NADH10), EC 1.6.5.3
   H+ + Menaquinone 8 + NADH → Menaquinol 8 + NAD+  (cytosol)
   Genes: F910_RS10610

18. cytochrome oxidase bd (menaquinol-8: 2 protons), periplasmatic (CYTBD2pp)
   2 H+ [cytosol] + Menaquinol 8 [cytosol] + 0.5 O2 [cytosol] → H2O [cytosol] + 2 H+ [periplasm] + Menaquinone 8 [cytosol]

19. bio1
   0.0030965 10-Formyltetrahydrofolate + 0.0030965 2-Demethylmenaquinone 8 + 0.0030965 5-Methyltetrahydrofolate + 0.0030965 acyl carrier protein + 0.025011 Peptidoglycan polymer (n subunits) + 0.0030965 Adenosylcobalamin + 0.42793 L-alanine + 0.0030965 S-Adenosyl-L-methionine + 0.2467 L-arginine + 0.20083 L-asparagine + 0.20083 L-aspartate + 40.1102 ATP + 0.0030965 calcium(2+) + 0.0030965 Chloride + 0.010648 cardiolipin (tetraoctadecanoyl, n-C18:0) + 0.010648 cardiolipin (14-methyl-hexadecanoyl, anteiso-C17) + 0.010648 cardiolipin (15-methyl-hexadecanoyl, iso-C17) + 0.0030965 CoA + 0.0030965 Co2+ + 0.025011 core oligosaccharide lipid A + 0.084104 CTP + 0.0030965 Cu2+ + 0.076147 L-cysteine + 0.019483 dATP + 0.012562 dCTP + 0.012562 dGTP + DNA replication + 0.02504 dTDP-L-rhamnose + 0.019483 dTTP + 0.0030965 FAD + 0.0030965 Fe2+ + 0.0030965 Fe3+ + 0.21909 L-glutamine + 0.21909 L-glutamate + 0.50987 Glycine + 0.0030965 Reduced glutathione + 0.13541 GTP + 35.5403 H2O + 0.079264 L-histidine + 0.2418 L-isoleucine + 0.0030965 potassium + 0.02504 KDO(2)-lipid IV(A) with laurate + 0.37539 L-leucine + 0.28544 L-lysine + 0.1278 L-methionine + 0.0030965 magnesium + 0.0030965 Mn2+ + 0.0030965 Menaquinone 8 + 0.0030965 NAD+ + 0.0030965 NADP+ + 0.010648 phosphatidylethanolamine (dioctadecanoyl, n-C18:0) + 0.010648 Phosphatidylethanolamine (14-methyl-hexadecanoyl, anteiso-C17) + 0.010648 Phosphatidylethanolamine (15-methyl-hexadecanoyl, iso-C17) + 0.010648 Phosphatidylglycerol (dioctadecanoyl, n-C18:0) + 0.010648 Phosphatidylglycerol (14-methyl-hexadecanoyl, anteiso-C17) + 0.010648 Phosphatidylglycerol (15-methyl-hexadecanoyl, iso-C17) + 0.15452 L-phenylalanine + 0.0030965 Protoheme + 0.18435 L-proline + Protein biosynthesis + 0.0030965 Putrescine + 0.0030965 Pyridoxal 5-phosphate + 0.0030965 Ubiquinone-8 + 0.0030965 Riboflavin + RNA transcription + 0.17946 L-serine + 0.0030965 Siroheme + 0.0030965 sulfate + 0.0030965 Spermidine + 0.0030965 5,6,7,8-Tetrahydrofolate + 0.0030965 Thiamine diphosphate + 0.21107 L-threonine + 0.047202 L-tryptophan + 0.12068 L-tyrosine + 0.025011 Undecaprenyl diphosphate + 0.090832 UTP + 0.35223 L-valine + 0.0030965 Zinc → 0.025011 Peptidoglycan polymer (n-1 subunits) + 40 ADP + 0.0030965 apoprotein + Produced biomass + 0.0030965 Cobinamide + 0.0030965 5,6-Dimethylbenzimidazole + 40 H+ + 39.9969 phosphate + 0.48461 Diphosphate  (cytosol)

Genes: F910_RS24015, F910_RS20600, F910_RS12295, F910_RS10610, 1217634.3.1659_49.peg, 1217634.3.1660_49.peg